heparan sulfate biosynthesis in an organism or community that the file does not name
Subsystem of Mergem of CHO translated to metanetx (mergem v1.1.0) (natJimenez/eukaryo_methods), a genome-scale metabolic model of an organism or community that the file does not name. It holds 12 reactions and 18 genes.

1. glucuronyl-galactosyl-proteoglycan 4-alpha-N-acetylglucosaminyltransferase
   UDP-N-acetyl-α-D-glucosamine + a 3-O-[β-D-GlcA-(1→3)-β-D-Gal-(1→3)-β-D-Gal-(1→4)-β-D-Xyl]-[core protein] => a 3-O-[α-D-GlcNAc-(1→4)-β-D-GlcA-(1→3)-β-D-Gal-(1→3)-β-D-Gal-(1→4)-β-D-Xyl]-[core protein] + H+ + UDP  (cytosol)
   Genes: gp_EGW__ONE____ZERO____THREE____SEVEN____TWO______FOUR____SIX______ONE__ or gp_EGW__ONE____ZERO____THREE____THREE____SEVEN______FOUR____SIX______ONE__

2. N-acetylglucosaminyl-proteoglycan 4-β-glucuronosyltransferase
   UDP-α-D-glucuronate + a 3-O-[α-D-GlcNAc-(1→4)-β-D-GlcA-(1→3)-β-D-Gal-(1→3)-β-D-Gal-(1→4)-β-D-Xyl]-[core protein] => a 3-O-[β-D-GlcA-(1→3)-α-D-GlcNAc-(1→4)-β-D-GlcA-(1→3)-β-D-Gal-(1→3)-β-D-Gal-(1→4)-β-D-Xyl]-[core protein] + UDP + H+  (cytosol)
   Genes: gp_EGW__ONE____THREE____ONE____ONE____EIGHT______FOUR____SIX______ONE__ or gp_EGW__ZERO____NINE____EIGHT____THREE____NINE______FOUR____SIX______ONE__

3. N-acetylglucosaminyl-proteoglycan 4-β-glucuronosyltransferase
   UDP-N-acetyl-α-D-glucosamine + a 3-O-[β-D-GlcA-(1→3)-α-D-GlcNAc-(1→4)-β-D-GlcA-(1→3)-β-D-Gal-(1→3)-β-D-Gal-(1→4)-β-D-Xyl]-[core protein] => a 3-O-[α-D-GlcNAc-(1→4)-β-D-GlcA-(1→3)-α-D-GlcNAc-(1→4)-β-D-GlcA-(1→3)-β-D-Gal-(1→3)-β-D-Gal-(1→4)-β-D-Xyl]-[core protein] + UDP + H+  (cytosol)
   Genes: gp_EGW__ONE____ZERO____TWO____ZERO____TWO______FOUR____SIX______ONE__ or gp_EGW__ONE____THREE____ONE____ONE____EIGHT______FOUR____SIX______ONE__ or gp_EGW__ONE____ZERO____THREE____THREE____SEVEN______FOUR____SIX______ONE__ or gp_EGW__ZERO____NINE____EIGHT____THREE____NINE______FOUR____SIX______ONE__

4. heparosan-N-sulfate-glucuronate 5-epimerase
   heparosan-[core protein] => a [heparosan]-containing α-L-iduronate  (cytosol)
   Genes: gp_EGW__ZERO____FOUR____FIVE____FOUR____FOUR______FOUR____SIX______ONE__

5. [heparan sulfate]-uronosyl-2-O-sulfotransferase
   a [heparosan]-containing α-L-iduronate + 3'-phosphoadenylyl-sulfate => a [heparan-sulfate]-containing 2-O-sulfo-α-L-iduronate + adenosine 3',5'-bisphosphate + H+  (cytosol)

6. [heparan sulfate]-glucosamine 3-O-sulfotransferase
   a [heparan-sulfate]-containing 2-O-sulfo-α-L-iduronate + 3'-phosphoadenylyl-sulfate => a [heparan sulfate] containing α-D-glucosamine 3-sulfate + adenosine 3',5'-bisphosphate + H+  (cytosol)
   Genes: gp_EGW__ZERO____SEVEN____ZERO____ONE____EIGHT______FOUR____SIX______ONE__ or gp_EGW__ZERO____FOUR____FOUR____THREE____FOUR______FOUR____SIX______ONE__

7. RXN-11557
   a [heparosan]-containing α-L-iduronate + H2O => a deacetylated heparosan-[core protein] + acetate + H+  (cytosol)

8. [heparan sulfate]-glucosamine N-sulfotransferase
   a deacetylated heparosan-[core protein] + 3'-phosphoadenylyl-sulfate => a heparan sulfate containing α-D-N-sulfoglucosamine + adenosine 3',5'-bisphosphate  (cytosol)
   Genes: gp_EGW__ZERO____NINE____ZERO____THREE____SIX______FOUR____SIX______ONE__ or gp_EGW__ONE____THREE____EIGHT____NINE____ZERO______FOUR____SIX______ONE__ or gp_EGW__ZERO____SIX____NINE____SEVEN____FIVE______FOUR____SIX______ONE__ or gp_EGW__ONE____ZERO____FIVE____FOUR____SEVEN______FOUR____SIX______ONE__ or gp_EGW__ONE____FIVE____TWO____EIGHT____FOUR______FOUR____SIX______ONE__ or gp_EGV__NINE____SEVEN____EIGHT____ZERO____SEVEN______FOUR____SIX______ONE__

9. [heparan sulfate]-glucosamine 3-sulfotransferase 1
   a heparan sulfate containing α-D-N-sulfoglucosamine + 3'-phosphoadenylyl-sulfate => a [heparan sulfate] containing α-D-N-sulfoglucosamine 3-O-sulfate + adenosine 3',5'-bisphosphate + H+  (cytosol)
   Genes: gp_EGW__ONE____ZERO____TWO____ZERO____SEVEN______FOUR____SIX______ONE__ or gp_EGW__ONE____ZERO____EIGHT____TWO____FIVE______FOUR____SIX______ONE__ or gp_EGW__ZERO____SEVEN____ZERO____ONE____EIGHT______FOUR____SIX______ONE__ or gp_EGW__ZERO____FOUR____EIGHT____THREE____THREE______FOUR____SIX______ONE__ or gp_EGW__ONE____THREE____ZERO____TWO____SIX______FOUR____SIX______ONE__ or gp_EGW__ZERO____FOUR____FOUR____THREE____FOUR______FOUR____SIX______ONE__

10. RXN-11562
   a heparan sulfate containing α-D-N-sulfoglucosamine + 3'-phosphoadenylyl-sulfate => a [heparan sulfate] containing 2-N,6-O-disulfo-α-D-glucosamine + adenosine 3',5'-bisphosphate + H+  (cytosol)

11. RXN-11563
   a [heparan sulfate] containing 2-N,6-O-disulfo-α-D-glucosamine + 3'-phosphoadenylyl-sulfate => a [heparan sulfate] containing α-D-N-sulfoglucosamine 3,6-O-bissulfate + adenosine 3',5'-bisphosphate + H+  (cytosol)

12. [heparan sulfate]-glucosamine 3-O-sulfotransferase
   a heparan sulfate containing α-D-N-sulfoglucosamine + 3'-phosphoadenylyl-sulfate => a [heparan sulfate] containing α-D-N-sulfoglucosamine 3-O-sulfate + adenosine 3',5'-bisphosphate + H+  (cytosol)
   Genes: gp_EGW__ZERO____SEVEN____ZERO____ONE____EIGHT______FOUR____SIX______ONE__ or gp_EGW__ONE____THREE____ZERO____TWO____SIX______FOUR____SIX______ONE__ or gp_EGW__ONE____ZERO____EIGHT____TWO____FIVE______FOUR____SIX______ONE__